One subsystem of AGORA2 Escherichia coli 2 3916, a genome-scale metabolic model of Escherichia coli 2 3916, version 2.01: 7 reactions and 6 genes.

1. carbamate hydro-lyase, EC 4.2.1.104
   Cyanate + H2O -> Carbamate  (cytosol)
   Genes: WP_000616243.1 or EC23916_RS07115
   MetaNetX MNXR17227

2. carbamate hydro-lyase, EC 4.2.1.104
   Carbamate + 2 H+ <-> CO2 + Ammonium  (cytosol)
   Genes: EC23916_RS07115 or WP_000616243.1
   MetaNetX MNXR81877

3. Cyanate C-N-lyase
   Cyanate + H+ + Bicarbonate <-> Carbamate + CO2  (cytosol)
   Genes: WP_000616243.1 or EC23916_RS07115

4. NADH:hydroxylamine oxidoreductase
   H2O + NAD+ + Ammonium <-> 2 H+ + Hydroxylamine + NADH  (cytosol)
   Genes: WP_000458807.1 or EC23916_RS13045

5. nitric oxide dioxygenase, EC 1.14.12.17
   NADH + 2 Nitric oxide + 2 O2 -> H+ + NAD+ + 2 Nitrate  (cytosol)
   Genes: 869688.5.2931_88.peg
   MetaNetX MNXR3849

6. nitric oxide dioxygenase, EC 1.14.12.17
   NADPH + 2 Nitric oxide + 2 O2 -> H+ + NADP+ + 2 Nitrate  (cytosol)
   Genes: 869688.5.2931_88.peg
   MetaNetX MNXR3850

7. Ureidoglycolate hydrolase, EC 3.5.3.19
   H2O + 2 H+ + (-)-Ureidoglycolate -> CO2 + glyoxylate + 2 Ammonium  (cytosol)
   Genes: EC23916_RS07925
   MetaNetX MNXR84388

Genes: WP_000616243.1, EC23916_RS07115, WP_000458807.1, EC23916_RS13045, 869688.5.2931_88.peg, EC23916_RS07925

Subsystem: Nitrogen metabolism